Croceibacter_0 (cgj-tang/MAMBO_MCMC_run): Streptomycin biosynthesis
Organism: an organism or community that the file does not name
4 reactions and 8 genes.
The model file names no subsystems; reactions are grouped by the subsystem or pathway that their identifiers have in BiGG, VMH, KEGG or MetaCyc, so a group may be only a fragment of its pathway.

reaction | equation | compartment | EC | gene rule | PMID
rxn01675_c0: dTTP:alpha-D-glucose-1-phosphate thymidylyltransferase | Glucose-1-phosphate + TTP <=> PPi + dTDPglucose | cytosol_0 | 2.7.7.24 | (kb|g.381.peg.1728) or (kb|g.381.peg.1387) or (kb|g.381.peg.2139) | -
rxn01997_c0: dTDPglucose 4,6-hydro-lyase | dTDPglucose => H2O + dTDP-4-oxo-6-deoxy-D-glucose | cytosol_0 | 4.2.1.46 | (kb|g.381.peg.1280) or (kb|g.381.peg.2125) | -
rxn02000_c0: dTDP-4-dehydro-6-deoxy-D-glucose 3,5-epimerase | dTDP-4-oxo-6-deoxy-D-glucose <=> dTDP-4-oxo-L-rhamnose | cytosol_0 | 5.1.3.13 | kb|g.381.peg.1144 | -
rxn02003_c0: dTDP-6-deoxy-L-mannose:NADP+ 4-oxidoreductase | NADP + dTDP-rhamnose <=> NADPH + H+ + dTDP-4-oxo-L-rhamnose | cytosol_0 | 1.1.1.133 | (kb|g.381.peg.1413) or (kb|g.381.peg.1025) | -